Tropane, piperidine and pyridine alkaloid biosynthesis in Bacillus subtilis (strain BSn5)
Subsystem of Path2Models BMID000000140379, a genome-scale metabolic model of Bacillus subtilis (strain BSn5). It holds 5 reactions and 6 genes.
The model assigns no subsystems; reactions are grouped by the KEGG pathway of their KEGG reaction, so a group may be only a fragment of its pathway. Arrows are two-way because the pipeline did not curate directions.

reaction | equation | compartment | EC | gene rule | PMID
MNXR32168_i: L-Phenylalanine:2-oxoglutarate aminotransferase | 2-oxoglutarate + L-phenylalanine ⇌ keto-phenylpyruvate + L-glutamate | intracellular | 2.6.1.1, 2.6.1.24, 2.6.1.42, 2.6.1.5, 2.6.1.57, 2.6.1.58, 2.6.1.60, 2.6.1.7, 2.6.1.9 | BSn5_01785 or BSn5_01660 or BSn5_16665 or MetaCyc_GHCY_330_MONOMER or MetaCyc_GHCY_3416_MONOMER | -
MNXR8072_i: L-phenylalanine:pyruvate aminotransferase | pyruvate + L-phenylalanine ⇌ keto-phenylpyruvate + L-alanine zwitterion | intracellular | 2.6.1.58 | BSn5_01660 or BSn5_01785 or BSn5_16665 | -
MNXR3346_i: L-lysine carboxy-lyase (cadaverine-forming) | H(+) + L-lysinium(1+) ⇌ CO(2) + cadaverine | intracellular | 4.1.1.18 | MetaCyc_GHCY_2371_MONOMER | -
MNXR7284_i: L-Lysine:NAD+ 6-oxidoreductase (deaminating) | H2O + L-lysinium(1+) + NAD(+) ⇌ H(+) + NADH(2-) + NH4(+) + allysine zwitterion | intracellular | 1.4.1.18 | - | -
MNXR317_i: (S)-2-Amino-6-oxohexanoate hydro-lyase (spontaneous) | H(+) + H2O + L-1-piperideine-6-carboxylate ⇌ allysine zwitterion | intracellular | 1.4.1.18 | - | -